MacPyrAA_SEED_model (natJimenez/eukaryo_methods): Lysine biosynthesis
Organism: an organism or community that the file does not name
5 reactions and 6 genes.
The model file names no subsystems; reactions are grouped by the subsystem or pathway that their identifiers have in BiGG, VMH, KEGG or MetaCyc, so a group may be only a fragment of its pathway.

1. LL-2,6-Diaminoheptanedioate 2-epimerase, EC 5.1.1.7
   LL-2,6-Diaminopimelate ⇌ meso-2,6-Diaminopimelate  (stroma_0)
   Genes: 9439007.fgenesh2_kg.5__15265__TRINITY_DN9317_c0_g1_i2 or 9755813.fgenesh2_kg.contig_39__1220__Contig1645

2. meso 2 6 diaminoheptanedioate carboxy lyase L lysine forming d0, EC 4.1.1.20
   H+ + meso-2,6-Diaminopimelate → CO2 + L-Lysine  (stroma_0)
   Genes: 8775380.MIX26433_5047_91

3. LL-2,6-diaminoheptanedioate:2-oxoglutarate aminotransferase, EC 2.6.1.83
   2-Oxoglutarate + LL-2,6-Diaminopimelate ⇌ H2O + L-Glutamate + H+ + tetrahydrodipicolinate  (stroma_0)
   Genes: 9763884.fgenesh2_kg.contig_42__1574__TRINITY_DN5080_c0_g3_i5 or 9807097.estExt_fgenesh2_pm.C_70121

4. 2,3,4,5-Tetrahydrodipicolinate:NAD+ oxidoreductase, EC 1.3.1.26
   NAD + tetrahydrodipicolinate ⇌ NADH + H+ + Dihydrodipicolinate  (stroma_0)
   Genes: 9632704.fgenesh2_kg.22__3530__Contig9968

5. 2,3,4,5-Tetrahydrodipicolinate:NADP+ oxidoreductase, EC 1.3.1.26
   NADP + tetrahydrodipicolinate ⇌ NADPH + H+ + Dihydrodipicolinate  (stroma_0)
   Genes: 9632704.fgenesh2_kg.22__3530__Contig9968

Genes: 8775380.MIX26433_5047_91, 9439007.fgenesh2_kg.5__15265__TRINITY_DN9317_c0_g1_i2, 9755813.fgenesh2_kg.contig_39__1220__Contig1645, 9632704.fgenesh2_kg.22__3530__Contig9968, 9763884.fgenesh2_kg.contig_42__1574__TRINITY_DN5080_c0_g3_i5, 9807097.estExt_fgenesh2_pm.C_70121